N-glycan biosynthesis in Saccharomyces cerevisiae S288C
Subsystem of The Consensus Genome-Scale Metabolic Model of Yeast (hongzhonglu/digital_cell_course), a genome-scale metabolic model of Saccharomyces cerevisiae S288C. It holds 17 reactions and 24 genes.

reaction | equation | compartment | EC | gene rule | PMID
r_0192: alpha 1,2-mannosyltransferase | beta-D-mannosyldiacetylchitobiosyldiphosphodolichol + GDP-alpha-D-mannose + H+ → alpha-D-mannosyl-beta-D-mannosyldiacetylchitobiosyldiphosphodolichol + GDP | Golgi | 2.4.1.- | KTR4 [YBR199W] or KTR3 [YBR205W] or KRE2 [YDR483W] or YUR1 [YJL139C] or KTR2 [YKR061W] or KTR5 [YNL029C] or KTR1 [YOR099W] or KTR6 [YPL053C] | 14752117, 21623372, 8631921, 9020857
r_0361: dolichyl-phosphate D-mannosyltransferase | dolichyl phosphate [cytoplasm] + GDP-alpha-D-mannose [cytoplasm] → dolichyl D-mannosyl phosphate [endoplasmic reticulum] + GDP [cytoplasm] + H+ [cytoplasm] | several | 2.4.1.83 | DPM1 [YPR183W] | -
r_0362: dolichyl-phosphate-mannose--protein mannosyltransferase | dolichyl D-mannosyl phosphate → dolichyl phosphate + mannan | endoplasmic reticulum | 2.4.1.109 | (PMT2 [YAL023C] and PMT1 [YDL095W]) or PMT5 [YDL093W] or PMT4 [YJR143C] or PMT3 [YOR321W] | -
r_4170: UDP-N-acetyl-D-glucosamine:dolichyl-phosphate N-acetyl-D-glucosamine phosphotransferase | dolichyl phosphate + UDP-N-acetyl-alpha-D-glucosamine ⇌ N-Acetyl-D-glucosaminyldiphosphodolichol + UMP | endoplasmic reticulum | 2.7.8.15 | ALG7 [YBR243C] | -
r_4313: Alpha-1,2-mannosyltransferase ALG9 (EC 2.4.1.259) (EC 2.4.1.261) (Asparagine-linked glycosylation protein 9) (Dol-P-Man:Man(6)GlcNAc(2)-PP-Dol alpha-1,2-mannosyltransferase) (Dol-P-Man:Man(8)GlcNAc(2)-PP-Dol alpha-1,2-mannosyltransferase) | dolichyl D-mannosyl phosphate + G10595 ⇌ dolichyl phosphate + G10596 | endoplasmic reticulum | 2.4.1.259, 2.4.1.261 | ALG9 [YNL219C] | -
r_4314: Alpha-1,2-mannosyltransferase ALG9 (EC 2.4.1.259) (EC 2.4.1.261) (Asparagine-linked glycosylation protein 9) (Dol-P-Man:Man(6)GlcNAc(2)-PP-Dol alpha-1,2-mannosyltransferase) (Dol-P-Man:Man(8)GlcNAc(2)-PP-Dol alpha-1,2-mannosyltransferase) | dolichyl D-mannosyl phosphate + G10597 ⇌ dolichyl phosphate + G00007 | endoplasmic reticulum | 2.4.1.259, 2.4.1.261 | ALG9 [YNL219C] | -
r_4328: UDPglucose:dolichyl-phosphate beta-D-glucosyltransferase | dolichyl phosphate + UDP-D-glucose ⇌ 2 H+ + UDP + Dolichyl beta-D-glucosyl phosphate | endoplasmic reticulum | 2.4.1.117 | ALG5 [YPL227C] | -
r_4241: Mannosyl-oligosaccharide glucosidase (EC 3.2.1.106) (Processing A-glucosidase I) (Glucosidase I) | H2O + G00009 ⇌ G00171 + D-glucose | endoplasmic reticulum | 3.2.1.106 | CWH41 [YGL027C] | -
r_4165: Glucosidase 2 subunit alpha (EC 3.2.1.84) (Alpha-glucosidase II subunit alpha) (Glucosidase II subunit alpha) (Reversal of TOR2 lethality protein 2) | H2O + G00171 ⇌ D-glucose + G00010 | endoplasmic reticulum | 3.2.1.84 | ROT2 [YBR229C] | -
r_4166: Glucosidase 2 subunit alpha (EC 3.2.1.84) (Alpha-glucosidase II subunit alpha) (Glucosidase II subunit alpha) (Reversal of TOR2 lethality protein 2) | H2O + G00010 ⇌ D-glucose + G00011 | endoplasmic reticulum | 3.2.1.84 | ROT2 [YBR229C] | -
r_4271: Endoplasmic reticulum mannosyl-oligosaccharide 1,2-alpha-mannosidase (EC 3.2.1.113) (ER alpha-1,2-mannosidase) (Man(9)-alpha-mannosidase) | 4 H2O + G00011 ⇌ G00012 + 4 D-mannose | endoplasmic reticulum | 3.2.1.113, 3.2.1.- | MNS1 [YJR131W] or MNL2 [YLR057W] | -
r_4272: alpha 1,2-mannosyloligosaccharide alpha-D-mannohydrolase | H2O + G00011 ⇌ G10694 + D-mannose | endoplasmic reticulum | 3.2.1.113, 3.2.1.- | MNS1 [YJR131W] or MNL2 [YLR057W] | -
r_4242: Initiation-specific alpha-1,6-mannosyltransferase (EC 2.4.1.232) (Outer chain elongation protein 1) | GDP-alpha-D-mannose + G10694 ⇌ H+ + GDP + G01813 | endoplasmic reticulum | 2.4.1.232 | OCH1 [YGL038C] | -
r_4243: Alpha-1,3/1,6-mannosyltransferase ALG2 (EC 2.4.1.132) (EC 2.4.1.257) (Asparagine-linked glycosylation protein 2) (GDP-Man:Man(1)GlcNAc(2)-PP-Dol alpha-1,3-mannosyltransferase) (GDP-Man:Man(1)GlcNAc(2)-PP-dolichol mannosyltransferase) (GDP-Man:Man(2)GlcNAc(2)-PP-Dol alpha-1,6-mannosyltransferase) | GDP-alpha-D-mannose + G00003 ⇌ H+ + GDP + G00004 | endoplasmic reticulum | 2.4.1.132, 2.4.1.257 | ALG2 [YGL065C] | -
r_4244: GDP-D-mannose:D-Man-alpha-(1->3)-D-Man-beta-(1->4)-D-GlcNAc-beta-(1->4)-D-GlcNAc-diphosphodolichol alpha-6-mannosyltransferase | GDP-alpha-D-mannose + G00004 ⇌ H+ + GDP + G00005 | endoplasmic reticulum | 2.4.1.132, 2.4.1.257 | ALG2 [YGL065C] | -
r_4310: GDP-mannose:glycolipid 1,2-alpha-D-mannosyltransferase | 2 GDP-alpha-D-mannose + G00005 ⇌ 2 H+ + 2 GDP + G10526 | endoplasmic reticulum | 2.4.1.131 | ALG11 [YNL048W] | -
r_4311: GDP-mannose:glycolipid 1,2-alpha-D-mannosyltransferase | 2 GDP-alpha-D-mannose + G10526 ⇌ 2 H+ + 2 GDP + G00006 | endoplasmic reticulum | 2.4.1.131 | ALG11 [YNL048W] | -

Genes: KTR4, KTR3, KRE2, YUR1, KTR2, KTR5, KTR1, KTR6, DPM1, PMT2, PMT1, PMT5, PMT4, PMT3, ROT2, ALG7, CWH41, OCH1, ALG2, MNS1, MNL2, ALG11, ALG9, ALG5